Organism: Escherichia coli str. K-12 substr. DH10B
Category: Metabolite Pathway / Metabolic
Propagated by homology from SMP0001911

Description:
Menaquinol biosynthesis starts with chorismate being metabolized into isochorismate through a isochorismate synthase. Isochorismate then interacts with 2-oxoglutare and a hydrogen ion through a 2-succinyl-5-enolpyruvyl-6-hydroxy-3-cyclohexene-1-carboxylate synthase resulting in the release of a carbon dioxide and a 2-succinyl-5-enolpyruvyl-6-hydroxy-3-cyclohexene-1-carboxylate. The latter compound then interacts with (1R,6R)-2-succinyl-6-hydroxy-2,4-cyclohexadiene-1-carboxylate synthase resulting in the release of a pyruvate and a (1R,6R)-6-hydroxy-2-succinylcyclohexa-2,4-diene-1-carboxylate. This compound is the dehydrated through a o-succinylbenzoate synthase resulting in the release of a water molecule and a 2-succinylbenzoate. This compound then interacts with a coenzyme A and an ATP through a o-succinylbenzoate CoA ligase resulting in the release of a diphosphate, a AMP and a succinylbenzoyl-CoA. The latter compound interacts with a hydrogen ion through a 1,4-dihydroxy-2-naphthoyl-CoA synthase resulting in the release of a water molecule or a 1,4-dihydroxy-2-naphthoyl-CoA. This compound then interacts with water through a 1,4-dihydroxy-2-naphthoyl-CoA thioesterase resulting in the release of a coenzyme A, a hydrogen ion and a 1,4-dihydroxy-2-naphthoate. The 1,4-dihydroxy-2-naphthoate can interact with either farnesylfarnesylgeranyl-PP or octaprenyl diphosphate and a hydrogen ion through a 1,4-dihydroxy-2-naphthoate octaprenyltransferase resulting in a release of a carbon dioxide, a pyrophosphate and a demethylmenaquinol-8. This compound then interacts with SAM through a bifunctional 2-octaprenyl-6-methoxy-1,4-benzoquinone methylase and S-adenosylmethionine:2-DMK methyltransferase resulting in a hydrogen ion, a s-adenosyl-L-homocysteine and a menaquinol.

References:
PMID 2536681, PMID 8655506, PMID 9795253, PMID 2666397, PMID 8764478, PMID 9205837, PMID 18284213, PMID 9278503, PMID 8335646, PMID 10194342, PMID 8626063, PMID 1629162, PMID 16738553, PMID 9573170, PMID 8346018, PMID 9045837, PMID 1379743

Pathway: Menaquinol Biosythesis (SMP0473614)